A KEGG organism pathway
Organism: Enterobacter sp. E20 (Prokaryotes > Bacteria > Enterobacteria > Enterobacter)
Genes are placed on KEGG's reference pathway by orthology. The organism may not use every step.
Only part of this genome's gene assignments is listed here.

Reactions:
L-Tyrosine => L-Tyrosyl-tRNA(Tyr). ATP + L-Tyrosine + tRNA(Tyr) <=> AMP + Diphosphate + L-Tyrosyl-tRNA(Tyr) (R02918, EC 6.1.1.1). Catalysed by tyrosyl-tRNA synthetase: NI40_009715.
L-Alanine => L-Alanyl-tRNA. ATP + L-Alanine + tRNA(Ala) <=> AMP + Diphosphate + L-Alanyl-tRNA (R03038, EC 6.1.1.7). Catalysed by alanyl-tRNA synthetase: NI40_017320.
L-Arginine => L-Arginyl-tRNA(Arg). ATP + L-Arginine + tRNA(Arg) <=> AMP + Diphosphate + L-Arginyl-tRNA(Arg) (R03646, EC 6.1.1.19). Catalysed by arginyl-tRNA synthetase: NI40_013720.
L-Asparagine => L-Asparaginyl-tRNA(Asn). ATP + L-Asparagine + tRNA(Asn) <=> AMP + Diphosphate + L-Asparaginyl-tRNA(Asn) (R03648, EC 6.1.1.22). Catalysed by asparaginyl-tRNA synthetase: NI40_007220.
L-Cysteine => L-Cysteinyl-tRNA(Cys). ATP + L-Cysteine + tRNA(Cys) <=> AMP + Diphosphate + L-Cysteinyl-tRNA(Cys) (R03650, EC 6.1.1.16). Catalysed by cysteinyl-tRNA synthetase: cysS (NI40_005040).
L-Glutamine => Glutaminyl-tRNA. ATP + L-Glutamine + tRNA(Gln) <=> AMP + Diphosphate + Glutaminyl-tRNA (R03652, EC 6.1.1.18). Catalysed by glutaminyl-tRNA synthetase: NI40_005905.
Glycine => Glycyl-tRNA(Gly). ATP + Glycine + tRNA(Gly) <=> AMP + Diphosphate + Glycyl-tRNA(Gly) (R03654, EC 6.1.1.14). Catalysed by glycyl-tRNA synthetase alpha chain: NI40_000785; glycyl-tRNA synthetase beta chain: NI40_000790.
L-Histidine => L-Histidyl-tRNA(His). ATP + L-Histidine + tRNA(His) <=> AMP + Diphosphate + L-Histidyl-tRNA(His) (R03655, EC 6.1.1.21). Catalysed by histidyl-tRNA synthetase: hisS (NI40_016455).
L-Isoleucine => L-Isoleucyl-tRNA(Ile). ATP + L-Isoleucine + tRNA(Ile) <=> AMP + Diphosphate + L-Isoleucyl-tRNA(Ile) (R03656, EC 6.1.1.5). Catalysed by isoleucyl-tRNA synthetase: ileS (NI40_003265).
L-Leucine => L-Leucyl-tRNA. ATP + L-Leucine + tRNA(Leu) <=> AMP + Diphosphate + L-Leucyl-tRNA (R03657, EC 6.1.1.4). Catalysed by leucyl-tRNA synthetase: leuS (NI40_005775).
L-Lysine => L-Lysyl-tRNA. ATP + L-Lysine + tRNA(Lys) <=> AMP + Diphosphate + L-Lysyl-tRNA (R03658, EC 6.1.1.6). Catalysed by lysyl-tRNA synthetase, class II: lysS (NI40_018115).
L-Methionine => L-Methionyl-tRNA. ATP + L-Methionine + tRNA(Met) <=> AMP + Diphosphate + L-Methionyl-tRNA (R03659, EC 6.1.1.10). Catalysed by methionyl-tRNA synthetase: metG (NI40_014930).
L-Methionyl-tRNA + 10-Formyltetrahydrofolate <=> Tetrahydrofolate + N-Formylmethionyl-tRNA (R03940, EC 2.1.2.9). Catalysed by methionyl-tRNA formyltransferase: fmt (NI40_020210).
L-Phenylalanine => L-Phenylalanyl-tRNA(Phe). ATP + L-Phenylalanine + tRNA(Phe) <=> AMP + Diphosphate + L-Phenylalanyl-tRNA(Phe) (R03660, EC 6.1.1.20). Catalysed by phenylalanyl-tRNA synthetase alpha chain: NI40_009280; phenylalanyl-tRNA synthetase beta chain: pheT (NI40_009285).
L-Proline => L-Prolyl-tRNA(Pro). ATP + L-Proline + tRNA(Pro) <=> AMP + Diphosphate + L-Prolyl-tRNA(Pro) (R03661, EC 6.1.1.15). Catalysed by prolyl-tRNA synthetase: NI40_003985.
L-Serine => L-Seryl-tRNA(Ser). ATP + L-Serine + tRNA(Ser) <=> AMP + Diphosphate + L-Seryl-tRNA(Ser) (R03662, EC 6.1.1.11). Catalysed by seryl-tRNA synthetase: NI40_007055.
L-Threonine => L-Threonyl-tRNA(Thr). ATP + L-Threonine + tRNA(Thr) <=> AMP + Diphosphate + L-Threonyl-tRNA(Thr) (R03663, EC 6.1.1.3). Catalysed by threonyl-tRNA synthetase: thrS (NI40_009260).
L-Tryptophan => L-Tryptophanyl-tRNA(Trp). ATP + L-Tryptophan + tRNA(Trp) <=> AMP + Diphosphate + L-Tryptophanyl-tRNA(Trp) (R03664, EC 6.1.1.2). Catalysed by tryptophanyl-tRNA synthetase: NI40_002660, NI40_020545.
L-Valine => L-Valyl-tRNA(Val). ATP + L-Valine + tRNA(Val) <=> AMP + Diphosphate + L-Valyl-tRNA(Val) (R03665, EC 6.1.1.9). Catalysed by valyl-tRNA synthetase: NI40_019865.
L-Aspartate => L-Aspartyl-tRNA(Asp). tRNA(Asp) + L-Aspartate + ATP <=> L-Aspartyl-tRNA(Asp) + Diphosphate + AMP (R05577, EC 6.1.1.12). Catalysed by aspartyl-tRNA synthetase: NI40_013680.
L-Glutamate => L-Glutamyl-tRNA(Glu). tRNA(Glu) + L-Glutamate + ATP <=> L-Glutamyl-tRNA(Glu) + Diphosphate + AMP (R05578, EC 6.1.1.17). Catalysed by glutamyl-tRNA synthetase: gltX (NI40_016000).
L-Serine => L-Seryl-tRNA(Sec). ATP + L-Serine + tRNA(Sec) <=> AMP + Diphosphate + L-Seryl-tRNA(Sec) (R08218, EC 6.1.1.11). Catalysed by seryl-tRNA synthetase: NI40_007055.
L-Seryl-tRNA(Sec) => L-Selenocysteinyl-tRNA(Sec). L-Seryl-tRNA(Sec) + Selenophosphoric acid <=> L-Selenocysteinyl-tRNA(Sec) + Orthophosphate (R08219, EC 2.9.1.1). Catalysed by L-seryl-tRNA(Ser) seleniumtransferase: NI40_000680, NI40_002460.

Other genes on the map:
NI40_017290: tRNA-Arg [K14219]
NI40_003005: tRNA-Leu [K14228]
NI40_021545: tRNA-Trp [K14235]
NI40_000370: tRNA-Sec [K14238]

Name of this pathway: Aminoacyl-tRNA biosynthesis - Enterobacter sp. E20
KEGG pathway enx00970
Class: Genetic Information Processing > Translation
